One subsystem of AGORA 1.03 Staphylococcus simulans ACS-120-V-Sch1, a genome-scale metabolic model of Staphylococcus simulans ACS-120-V-Sch1: 12 reactions and 17 genes.

1. 4-amino-5-hydroxymethyl-2-methylpyrimidine synthetase
   5-amino-1-(5-phospho-D-ribosyl)imidazole + Water → 4-Amino-5-hydroxymethyl-2-methylpyrimidine + glycolaldehyde + 0.5 O2 + hydrogenphosphate  (cytosol)
   Genes: g.28050.CDS.2010 or g.28050.CDS.2374

2. hydroxymethylpyrimidine kinase (ATP), EC 2.7.1.49
   4-Amino-5-hydroxymethyl-2-methylpyrimidine + ATP → 4-Amino-2-methyl-5-phosphomethylpyrimidine + ADP + proton  (cytosol)
   Genes: 883166.5.peg.1839 or 883166.5.peg.2240

3. phosphomethylpyrimidine kinase, EC 2.7.4.7
   4-Amino-2-methyl-5-phosphomethylpyrimidine + ATP → 2-Methyl-4-amino-5-hydroxymethylpyrimidine diphosphate + ADP  (cytosol)
   Genes: 883166.5.peg.1839 or 883166.5.peg.2240

4. thiamine-phosphate diphosphorylase, EC 2.5.1.3
   2-Methyl-4-amino-5-hydroxymethylpyrimidine diphosphate + 4-Methyl-5-(2-phosphoethyl)-thiazole + proton → Diphosphate + Thiamin monophosphate  (cytosol)
   Genes: 883166.5.peg.2238 or 883166.5.peg.414

5. thiamine-phosphate kinase, EC 2.7.4.16
   ATP + Thiamin monophosphate → ADP + Thiamine diphosphate  (cytosol)
   Genes: g.28050.CDS.1522

6. 4-amino-2-methyl-5-phosphomethylpyrimidine synthetase
   5-amino-1-(5-phospho-D-ribosyl)imidazole + Water + Nicotinamide adenine dinucleotide → 4-Amino-2-methyl-5-phosphomethylpyrimidine + 2 Formate + 3 proton + Nicotinamide adenine dinucleotide - reduced  (cytosol)
   Genes: 883166.5.peg.2419 or 883166.5.peg.2420

7. Glycine oxidase
   Glycine + O2 → Hydrogen peroxide + Iminoglycine  (cytosol)
   Genes: g.28050.CDS.167

8. GLYO1
   Glycine + Water + O2 → glyoxylate + Hydrogen peroxide + Ammonium  (cytosol)
   Genes: g.28050.CDS.167

9. thiazole phosphate synthesis
   ATP + L-cysteine + 1-deoxy-D-xylulose 5-phosphate + L-tyrosine → 4-Hydroxy-benzyl alcohol + 4-Methyl-5-(2-phosphoethyl)-thiazole + L-alanine + AMP + carbon dioxide + Water + proton + Diphosphate  (cytosol)
   Genes: 883166.5.peg.417

10. Thiamin Pyrophosphokinase (Ec 2.7.6.2)
   ATP + Thiamin → AMP + proton + Thiamine diphosphate  (cytosol)
   Genes: g.28050.CDS.1454

11. thiaminase, EC 3.5.99.2
   Water + Thiamin → 4-Amino-5-hydroxymethyl-2-methylpyrimidine + 4-Methyl-5-(2-hydroxyethyl)-thiazole + proton  (cytosol)
   Genes: (g.28050.CDS.2410 or g.28050.CDS.757) or (g.28050.CDS.448 or g.28050.CDS.1636)

12. hydroxyethylthiazole kinase, EC 2.7.1.50
   4-Methyl-5-(2-hydroxyethyl)-thiazole + ATP → 4-Methyl-5-(2-phosphoethyl)-thiazole + ADP + proton  (cytosol)
   Genes: g.28050.CDS.2397

Genes: g.28050.CDS.2010, g.28050.CDS.2374, 883166.5.peg.2419, 883166.5.peg.2420, g.28050.CDS.167, g.28050.CDS.2397, 883166.5.peg.1839, 883166.5.peg.2240, 883166.5.peg.417, g.28050.CDS.1454, g.28050.CDS.2410, g.28050.CDS.757, g.28050.CDS.448, g.28050.CDS.1636, g.28050.CDS.1522, 883166.5.peg.2238, 883166.5.peg.414

Subsystem: Thiamine metabolism